glycolate and glyoxylate degradation I in an organism or community that the file does not name
Subsystem of filtered-Reactions.tbl (DriesClose/Validation-PaRMMoSaHN), a genome-scale metabolic model of an organism or community that the file does not name. It holds 4 reactions and 5 genes.

1. glyoxylate carboxy-lyase (dimerizing; tartronate-semialdehyde-forming), EC 4.1.1.47
   H+ + 2 Glyoxalate → CO2 + Tartronate semialdehyde  (cytosol)
   Genes: EABAIN_06315 or EABAIN_06475 or EABAIN_11345

2. (R)-Glycerate:NAD+ oxidoreductase, EC 1.1.1.60
   H+ + Tartronate semialdehyde + NADH → NAD + Glycerate  (cytosol)
   Genes: EABAIN_12165

3. ATP:(R)-glycerate 2-phosphotransferase, EC 2.7.1.31
   ATP + Glycerate → H+ + ADP + 2-Phospho-D-glycerate  (cytosol)
   Genes: EABAIN_04605

4. (R)-Glycerate:NADP+ oxidoreductase, EC 1.1.1.60
   H+ + Tartronate semialdehyde + NADPH → NADP + Glycerate  (cytosol)
   Genes: EABAIN_12165